One subsystem of SRR22360818_bin.14 (ParkinsonLab/Chicken_microbiome), a genome-scale metabolic model of an organism or community that the file does not name: 12 reactions.
The model file names no subsystems; reactions are grouped by the subsystem or pathway that their identifiers have in BiGG, VMH, KEGG or MetaCyc, so a group may be only a fragment of its pathway.

1. 5-aminolevulinate hydro-lyase (adding 5-aminolevulinate and cyclizing; porphobilinogen-forming), EC 4.2.1.24
   2 5-Aminolevulinate → 2 H2O + Porphobilinogen + H+  (cytosol)

2. protoheme ferro-lyase (protoporphyrin-forming), EC 4.99.1.1
   Fe2+ + Protoporphyrin ⇌ 2 H+ + Heme  (cytosol)

3. Hydroxymethylbilane hydro-lyase(cyclizing), EC 4.2.1.75
   Hydroxymethylbilane ⇌ H2O + UroporphyrinogenIII  (cytosol)

4. S-Adenosyl-L-methionine:uroporphyrin-III C-methyltransferase, EC 2.1.1.107
   2 S-Adenosyl-L-methionine + UroporphyrinogenIII ⇌ H+ + 2 S-Adenosyl-homocysteine + Precorrin 2  (cytosol)

5. Uroporphyrinogen-III carboxy-lyase, EC 4.1.1.37
   4 H+ + UroporphyrinogenIII → 4 CO2 + CoproporphyrinogenIII  (cytosol)

6. coproporphyrinogen-III:S-adenosyl-L-methionine oxidoreductase(decarboxylating), EC 1.3.98.3
   2 S-Adenosyl-L-methionine + CoproporphyrinogenIII → 2 CO2 + 2 L-Methionine + ProtoporphyrinogenIX + 2 5'-Deoxyadenosine  (cytosol)

7. Nicotinate-nucleotide:dimethylbenzimidazole phospho-D-ribosyltransferase, EC 2.4.2.21
   Nicotinate ribonucleotide + Dimethylbenzimidazole ⇌ H+ + Niacin + alpha-Ribazole 5'-phosphate  (cytosol)

8. alpha-ribazole 5-phosphate phosphatase, EC 3.1.3.73
   H2O + alpha-Ribazole 5'-phosphate → Phosphate + alpha-Ribazole  (cytosol)

9. Adenosylcobalamin 5'-phosphate synthase, EC 2.7.8.26
   alpha-Ribazole + Adenosylcobinamide-GDP ⇌ H+ + GMP + Calomide  (cytosol)

10. ATP:cobinamide Cobeta-adenosyltransferase, EC 2.5.1.17
   ATP + Cobinamide ⇌ Triphosphate + Adenosyl cobinamide  (cytosol)

11. rxn04413, EC 2.7.1.156
   GTP + Adenosyl cobinamide → H+ + GDP + Adenosyl cobinamide phosphate  (cytosol)

12. Adenosyl cobinamide phosphate guanyltransferase, EC 2.7.7.62
   GTP + Adenosyl cobinamide phosphate ⇌ PPi + Adenosylcobinamide-GDP  (cytosol)

Subsystem: Porphyrin and chlorophyll metabolism